Tryptophan metabolism in Gramella forsetii (strain KT0803)
Subsystem of Path2Models BMID000000140425, a genome-scale metabolic model of Gramella forsetii (strain KT0803). It holds 23 reactions and 22 genes.
The model assigns no subsystems; reactions are grouped by the KEGG pathway of their KEGG reaction, so a group may be only a fragment of its pathway. Arrows are two-way because the pipeline did not curate directions.

1. Acetyl-CoA:acetyl-CoA C-acetyltransferase (MNXR341_i), EC 2.3.1.16, 2.3.1.9
   CoA + acetoacetyl-CoA(4-) <=> 2 acetyl-CoA(4-)  (intracellular)
   Genes: GFO_1507

2. R02670 (MNXR46091_i), EC 1.11.1.21, 1.11.1.6
   2 H(+) + 2 hydrogen peroxide + 2 superoxide + Cinnavalininate <=> 2 3-hydroxyanthranilate + 4 dioxygen  (intracellular)
   Genes: GFO_2653 or GFO_0850

3. 3-Hydroxyanthranilate:oxygen 3,4-oxidoreductase (decyclizing) (MNXR153_i), EC 1.13.11.6
   H(+) + cis,cis-2-amino-3-(3-oxoprop-1-enyl)but-2-enedioate <=> 3-hydroxyanthranilate + dioxygen  (intracellular)
   Genes: GFO_3400 or MetaCyc_GI79_3400_MONOMER

4. 3-Hydroxy-L-kynurenine hydrolase (MNXR2978_i), EC 3.7.1.3
   H2O + 3-hydroxy-L-kynurenine zwitterion <=> H(+) + L-alanine zwitterion + 3-hydroxyanthranilate  (intracellular)
   Genes: GFO_2720 or MetaCyc_GI79_2720_MONOMER

5. Formylkynurenine hydrolase (MNXR3226_i), EC 3.7.1.3
   H(+) + N-formylanthranilate + L-alanine zwitterion <=> N-formyl-L-kynurenine zwitterion + H2O  (intracellular)
   Genes: GFO_2720

6. L-tryptophan:oxygen 2,3-oxidoreductase (decyclizing) (MNXR5138_i), EC 1.13.11.11, 1.13.11.52
   dioxygen + L-tryptophan zwitterion <=> N-formyl-L-kynurenine zwitterion  (intracellular)
   Genes: GFO_1393 or GFO_3168

7. L-Kynurenine hydrolase (MNXR3184_i), EC 3.7.1.3
   H2O + L-kynurenine zwitterion <=> H(+) + anthranilate + L-alanine zwitterion  (intracellular)
   Genes: GFO_2720 or MetaCyc_GI79_2720_MONOMER

8. 5-Hydroxykynurenamine:oxygen oxidoreductase(deaminating)(flavin-containing) (MNXR280_i), EC 1.4.3.4
   H2O + 5-hydroxykynurenamine + dioxygen <=> NH4(+) + H2O + hydrogen peroxide + quinoline-4,6-diol  (intracellular)
   Genes: GFO_1974

9. 3-Hydroxykynurenamine:oxygen oxidoreductase(deaminating)(flavin-containing) (MNXR54910_i), EC 1.4.3.4
   dioxygen + 3-Hydroxykynurenamine <=> NH4(+) + hydrogen peroxide + quinoline-4,8-diol  (intracellular)
   Genes: GFO_1974

10. 5-Hydroxytryptamine:oxygen oxidoreductase(deaminating)(flavin-containing) (MNXR276_i), EC 1.4.3.21, 1.4.3.22, 1.4.3.4
   H(+) + H2O + serotonin + dioxygen <=> H(+) + (5-hydroxyindol-3-yl)acetaldehyde + NH4(+) + hydrogen peroxide  (intracellular)
   Genes: GFO_1974 or MetaCyc_GI79_1974_MONOMER

11. 5-Hydroxyindoleacetaldehyde:NAD+ oxidoreductase (MNXR275_i), EC 1.2.1.3
   2 H(+) + NADH(2-) + (5-hydroxyindol-3-yl)acetate <=> (5-hydroxyindol-3-yl)acetaldehyde + H2O + NAD(+)  (intracellular)
   Genes: GFO_3401 or MetaCyc_GI79_3401_MONOMER

12. 5-hydroxyindoleacetaldehyde:oxygen oxidoreductase (MNXR274_i), EC 1.2.3.1
   H(+) + (5-hydroxyindol-3-yl)acetate + hydrogen peroxide <=> (5-hydroxyindol-3-yl)acetaldehyde + H2O + dioxygen  (intracellular)
   Genes: GFO_3401

13. L-Kynurenine,NADPH:oxygen oxidoreductase (3-hydroxylating) (MNXR3185_i), EC 1.14.13.9
   H2O + NADP(+) + 3-hydroxy-L-kynurenine zwitterion <=> H(+) + L-kynurenine zwitterion + dioxygen + NADPH  (intracellular)
   Genes: GFO_2711 or MetaCyc_GI79_2711_MONOMER

14. Tryptamine:oxygen oxidoreductase(deaminating) (MNXR5148_i), EC 1.4.3.21, 1.4.3.22, 1.4.3.4
   H(+) + H2O + dioxygen + tryptaminium <=> H(+) + NH4(+) + hydrogen peroxide + indole-3-acetaldehyde  (intracellular)
   Genes: GFO_1974 or MetaCyc_GI79_1974_MONOMER

15. Indole-3-acetaldehyde:NAD+ oxidoreductase (MNXR654_i), EC 1.2.1.3
   H2O + indole-3-acetaldehyde + NAD(+) <=> 2 H(+) + NADH(2-) + indole-3-acetate  (intracellular)
   Genes: GFO_3401 or MetaCyc_GI79_3401_MONOMER

16. (S)-3-Hydroxybutanoyl-CoA:NAD+ oxidoreductase (MNXR2899_i), EC 1.1.1.157, 1.1.1.211, 1.1.1.35
   H(+) + NADH(2-) + acetoacetyl-CoA(4-) <=> (S)-3-hydroxybutanoyl-CoA(4-) + NAD(+)  (intracellular)
   Genes: GFO_1047 or GFO_0666

17. (S)-3-Hydroxybutanoyl-CoA hydro-lyase (MNXR1863_i), EC 4.2.1.-, 4.2.1.116, 4.2.1.17, 4.2.1.55
   H2O + crotonoyl-CoA(4-) <=> (S)-3-hydroxybutanoyl-CoA(4-)  (intracellular)
   Genes: GFO_3215 or MetaCyc_GI79_3368_MONOMER

18. 2-oxoadipate dehydrogenase complex (MNXR103_i), EC 1.2.1.52, 1.2.4.2, 1.8.1.4, 2.3.1.61
   CoA + 2-oxoadipate(2-) + NAD(+) <=> NADH(2-) + CO(2) + glutaryl-CoA(5-)  (intracellular)
   Genes: GFO_3083

19. Glutaryl-CoA:(acceptor) 2,3-oxidoreductase (decarboxylating) (MNXR58248_i), EC 1.3.8.6, 1.3.99.7
   CO(2) + crotonoyl-CoA(4-) + a reduced electron-transfer flavoprotein <=> Electron-transferring flavoprotein + glutaryl-CoA(5-)  (intracellular)
   Genes: GFO_0313

20. 2-Amino-3-carboxymuconate semialdehyde carboxy-lyase (MNXR55825_i), EC 4.1.1.45
   2 H(+) + cis,cis-2-amino-3-(3-oxoprop-1-enyl)but-2-enedioate <=> CO(2) + 2-aminomuconic 6-semialdehyde  (intracellular)

21. 2-Aminomuconate semialdehyde:NAD+ 6-oxidoreductase (MNXR30698_i), EC 1.2.1.32
   H2O + 2-aminomuconic 6-semialdehyde + NAD(+) <=> 2 H(+) + NADH(2-) + 2-Aminomuconate  (intracellular)
   Genes: MetaCyc_GI79_1513_MONOMER

22. 2-aminomuconate aminohydrolase (MNXR56512_i), EC 3.5.99.5
   H(+) + H2O + 2-Aminomuconate <=> H(+) + NH4(+) + (3E)-2-oxohex-3-enedioate  (intracellular)

23. R04293 (MNXR4558_i)
   H2O + quinolinate(2-) <=> cis,cis-2-amino-3-(3-oxoprop-1-enyl)but-2-enedioate  (intracellular)